Pathway: Sulfur metabolism - Alteromonas sp. CI.11.F.A3
KEGG pathway altf00920
Organism: Alteromonas sp. CI.11.F.A3 (Prokaryotes > Bacteria > other Gammaproteobacteria > Alteromonas)
The steps and any description are KEGG's general ones. This genome's genes are matched to them by orthology.
Only part of this genome's gene assignments is listed here.
Class: Metabolism > Energy metabolism

Reactions
Sulfate <=> Adenylyl sulfate. ATP + Sulfate <=> Diphosphate + Adenylyl sulfate (R00529, EC 2.7.7.4). Catalysed by sulfate adenylyltransferase subunit 2: cysD (R1T43_14830).
